Organism: Bos taurus
Category: Metabolite Pathway / Metabolic
Propagated by homology from SMP0018176

Reactions among these elements:
1. Dihydroxyacetone phosphate + NADH => Glycerol 3-phosphate + NAD; catalysed by Glycerol-3-phosphate dehydrogenase [NAD(+)], cytoplasmic (GPD1)
2. LysoPA(16:0/0:0) + Eicosapentaenoyl-CoA => Coenzyme A + PA(16:0/20:5(5Z,8Z,11Z,14Z,17Z)); catalysed by 1-Acyl-sn-glycerol-3-phosphate acyltransferase (AGPAT1)
3. PA(16:0/20:5(5Z,8Z,11Z,14Z,17Z)) + Water => DG(16:0/20:5(5Z,8Z,11Z,14Z,17Z)/0:0) + Phosphate; catalysed by Phosphatidate phosphatase
4. DG(16:0/20:5(5Z,8Z,11Z,14Z,17Z)/0:0) + Palmitoleyl-CoA => TG(16:0/20:5(5Z,8Z,11Z,14Z,17Z)/16:1(9Z)) + Coenzyme A; catalysed by Diacylglycerol O-acyltransferase

Proteins:
Glycerol-3-phosphate dehydrogenase [NAD(+)], cytoplasmic (GPD1, Q5EA88)

Metabolites:
Coenzyme A; DG(16:0/20:5(5Z,8Z,11Z,14Z,17Z)/0:0); Dihydroxyacetone phosphate; Eicosapentaenoyl-CoA; Glycerol 3-phosphate; Hydrogen Ion; LysoPA(16:0/0:0); NAD; NADH; PA(16:0/20:5(5Z,8Z,11Z,14Z,17Z)); Palmitoleyl-CoA; Phosphate; TG(16:0/20:5(5Z,8Z,11Z,14Z,17Z)/16:1(9Z)); Water

Summary:
A triglyceride (TG, triacylglycerol, TAG, or triacylglyceride) is an ester derived from glycerol and three fatty acids. Triglycerides are the main constituents of body fat in humans and other animals, as well as vegetable fat. They are also present in the blood to enable the bidirectional transference of adipose fat and blood glucose from the liver, and are a major component of human skin oils. (Wikipedia) De novo biosynthesis of triglycerides is also known as the phosphatidic acid pathway, and it is mainly associated with the liver and adipose tissue. All membrane-localized enzymes are coloured dark green in the image. First, dihydroxyacetone phosphate (or glycerone phosphate) from glycolysis is used by the cytosolic enzyme glycerol-3-phosphate dehydrogenase [NAD(+)] to synthesize sn-glycerol 3-phosphate. Second, the mitochondrial outer membrane enzyme glycerol-3-phosphate acyltransferase esterifies an acyl-group to the sn-1 position of sn-glycerol 3-phosphate to form 1-acyl-sn-glycerol 3-phosphate (lysophosphatidic acid or LPA). The next three steps are localized to the endoplasmic reticulum membrane. The enzyme 1-acyl-sn-glycerol-3-phosphate acyltransferase converts LPA into phosphatidic acid (1,2-diacyl-sn-glycerol 3-phosphate) by esterifying an acyl-group to the sn-2 position of the glycerol backbone. Next, magnesium-dependent phosphatidate phosphatase catalyzes the conversion of phosphatidic acid into diacylglycerol. Last, the enzyme diacylglycerol O-acyltransferase synthesizes triacylglycerol from diacylglycerol and a fatty acyl-CoA.

References:
PMID 16305752, PMID 16276094, PMID 11860120, PMID 19393038, PMID 11827942, PMID 12077321

Pathway: De Novo Triacylglycerol Biosynthesis TG(16:0/20:5(5Z,8Z,11Z,14Z,17Z)/16:1(9Z)) (SMP0152107)